Metabolic pathways - Bacillus velezensis CAU B946 (part 7 of 8)
KEGG pathway baq01100
Organism: Bacillus velezensis CAU B946 (Prokaryotes > Bacteria > Bacilli > Bacillus)
The steps and any description are KEGG's general ones. This genome's genes are matched to them by orthology.

Further reactions
* 3D-3,5/4-Trihydroxycyclohexane-1,2-dione <=> 5-Deoxy-D-glucuronate. 3D-3,5/4-Trihydroxycyclohexane-1,2-dione + H2O <=> 5-Deoxy-D-glucuronate (R08603, EC 3.7.1.22). Catalysed by 3D-(3,5/4)-trihydroxycyclohexane-1,2-dione acylhydrolase (decyclizing): iolD (BACAU_3689).
* 5-Deoxy-D-glucuronate <=> 2-Deoxy-5-keto-D-gluconic acid (R08503, EC 5.3.1.30). Catalysed by 5-deoxy-glucuronate isomerase: iolB (BACAU_3691).
* Links Menaquinol and Menaquinone. 2 Menaquinol + Oxygen + n H+ <=> 2 Menaquinone + 2 H2O + n H+ (R09492, EC 7.1.1.5). Catalysed by cytochrome aa3-600 menaquinol oxidase subunit II: qoxA (BACAU_3565); cytochrome aa3-600 menaquinol oxidase subunit I: qoxB (BACAU_3564); cytochrome aa3-600 menaquinol oxidase subunit III: qoxC (BACAU_3563); cytochrome aa3-600 menaquinol oxidase subunit IV: qoxD (BACAU_3562).
* Menaquinone <=> Menaquinol. Menaquinone + H+ + NADH <=> Menaquinol + NAD+ (R02964, EC 1.6.5.2). Catalysed by NAD(P)H dehydrogenase (quinone): ydeQ (BACAU_0821); NAD(P)H dehydrogenase (quinone): yhcB (BACAU_0890).
* 2-Polyprenyl-6-methoxy-1,4-benzoquinone <=> 2-Polyprenyl-3-methyl-6-methoxy-1,4-benzoquinone. 2-Polyprenyl-6-methoxy-1,4-benzoquinone + S-Adenosyl-L-methionine <=> 2-Polyprenyl-3-methyl-6-methoxy-1,4-benzoquinone + S-Adenosyl-L-homocysteine (R08774). Catalysed by demethylmenaquinone methyltransferase / 2-methoxy-6-polyprenyl-1,4-benzoquinol methylase: ubiE.
* Links Ubiquinol and Ubiquinone. 2 Ubiquinol + Oxygen + 4 H+ <=> 2 Ubiquinone + 2 H2O + 4 H+ (R11325, EC 7.1.1.7). Catalysed by cytochrome bd ubiquinol oxidase subunit I: ythA (BACAU_2784), cydA (BACAU_3623); cytochrome bd ubiquinol oxidase subunit II: ythB (BACAU_2785), cydB (BACAU_3622).
* L-Homocysteine <=> Hydrogen sulfide. L-Homocysteine + H2O <=> Hydrogen sulfide + Ammonia + 2-Oxobutanoate (R01283, EC 4.4.1.2). Catalysed by cystathionine gamma-lyase / homocysteine desulfhydrase: yrhB.
* L-Homocysteine <=> L-Methionine. S-Methyl-L-methionine + L-Homocysteine <=> 2 L-Methionine (R11063, EC 2.1.1.10). Catalysed by homocysteine S-methyltransferase: mmuM (BACAU_0220).
* meso-2,6-Diaminoheptanedioate <=> UDP-N-acetylmuramoyl-L-alanyl-gamma-D-glutamyl-meso-2,6-diaminopimelate. ATP + UDP-N-acetylmuramoyl-L-alanyl-D-glutamate + meso-2,6-Diaminoheptanedioate <=> ADP + Orthophosphate + UDP-N-acetylmuramoyl-L-alanyl-gamma-D-glutamyl-meso-2,6-diaminopimelate (R02788, EC 6.3.2.13). Catalysed by UDP-N-acetylmuramoyl-L-alanyl-D-glutamate--2,6-diaminopimelate ligase: murE (BACAU_1475).
* UDP-N-acetylmuramoyl-L-alanyl-gamma-D-glutamyl-meso-2,6-diaminopimelate <=> UDP-N-acetylmuramoyl-L-alanyl-D-glutamyl-6-carboxy-L-lysyl-D-alanyl-D-alanine. ATP + UDP-N-acetylmuramoyl-L-alanyl-gamma-D-glutamyl-meso-2,6-diaminopimelate + D-Alanyl-D-alanine <=> ADP + Orthophosphate + UDP-N-acetylmuramoyl-L-alanyl-D-glutamyl-6-carboxy-L-lysyl-D-alanyl-D-alanine (R04617, EC 6.3.2.10). Catalysed by UDP-N-acetylmuramoyl-tripeptide--D-alanyl-D-alanine ligase: murF (BACAU_0430).
* UDP-N-acetylmuramoyl-L-alanyl-D-glutamyl-6-carboxy-L-lysyl-D-alanyl-D-alanine <=> Undecaprenyl-diphospho-N-acetylmuramoyl-L-alanyl-D-glutamyl-meso-2,6-diaminopimeloyl-D-alanyl-D-alanine. UDP-N-acetylmuramoyl-L-alanyl-D-glutamyl-6-carboxy-L-lysyl-D-alanyl-D-alanine + di-trans,poly-cis-Undecaprenyl phosphate <=> UMP + Undecaprenyl-diphospho-N-acetylmuramoyl-L-alanyl-D-glutamyl-meso-2,6-diaminopimeloyl-D-alanyl-D-alanine (R05630, EC 2.7.8.13). Catalysed by phospho-N-acetylmuramoyl-pentapeptide-transferase: mraY (BACAU_1476).
* Undecaprenyl-diphospho-N-acetylmuramoyl-L-alanyl-D-glutamyl-meso-2,6-diaminopimeloyl-D-alanyl-D-alanine <=> Undecaprenyl-diphospho-N-acetylmuramoyl-(N-acetylglucosamine)-L-alanyl-D-glutamyl-meso-2,6-diaminopimeloyl-D-alanyl-D-alanine. Undecaprenyl-diphospho-N-acetylmuramoyl-L-alanyl-D-glutamyl-meso-2,6-diaminopimeloyl-D-alanyl-D-alanine + UDP-N-acetyl-alpha-D-glucosamine <=> Undecaprenyl-diphospho-N-acetylmuramoyl-(N-acetylglucosamine)-L-alanyl-D-glutamyl-meso-2,6-diaminopimeloyl-D-alanyl-D-alanine + UDP (R05032, EC 2.4.1.227). Catalysed by UDP-N-acetylglucosamine--N-acetylmuramyl-(pentapeptide) pyrophosphoryl-undecaprenol N-acetylglucosamine transferase: murG (BACAU_1479).
* Sucrose <=> D-Glucose + D-Fructose. Sucrose + H2O <=> D-Fructose + D-Glucose (R00801, EC 3.2.1.10, 3.2.1.20, 3.2.1.26). Catalysed by oligo-1,6-glucosidase: malL1; alpha-glucosidase: malL3 (BACAU_2862); beta-fructofuranosidase: cscA (BACAU_3210), sacA (BACAU_3552).
* D-Glucose <=> Sucrose. D-Glucose + Levan <=> Sucrose + Levan (R05140, EC 2.4.1.10). Catalysed by levansucrase: sacB (BACAU_3773).
* alpha,alpha'-Trehalose 6-phosphate <=> D-Glucose. H2O + alpha,alpha'-Trehalose 6-phosphate <=> D-Glucose + D-Glucose 6-phosphate (R00837, EC 3.2.1.122, 3.2.1.93). Catalysed by trehalose-6-phosphate hydrolase: treA (BACAU_0770); maltose-6'-phosphate glucosidase: glvA (BACAU_0812).
* Cellulose <=> Cellodextrin. Cellulose + H2O <=> Cellulose + Cellodextrin (R11307, EC 3.2.1.4). Catalysed by endoglucanase: bglC (BACAU_1766).
* Cellodextrin <=> Cellobiose (R11308, EC 3.2.1.4). Catalysed by endoglucanase: bglC.
* D-Glucuronolactone <=> D-Glucarate. D-Glucuronolactone + NAD+ + 2 H2O <=> D-Glucarate + NADH + H+ (R02957, EC 1.2.1.3). Catalysed by aldehyde dehydrogenase (NAD+): dhaS, ywdH, aldX2.
* L-Arabinose <=> L-Ribulose (R01761, EC 5.3.1.4). Catalysed by L-arabinose isomerase: araA (BACAU_2603).
* O-Succinyl-L-homoserine <=> 2-Oxobutanoate. O-Succinyl-L-homoserine + H2O <=> 2-Oxobutanoate + Succinate + Ammonia (R00999, EC 2.5.1.48). Catalysed by cystathionine gamma-synthase: yjcI.
* O-Succinyl-L-homoserine <=> L-Homocysteine. O-Succinyl-L-homoserine + Hydrogen sulfide <=> L-Homocysteine + Succinate (R01288, EC 2.5.1.48). Catalysed by cystathionine gamma-synthase: yjcI.
* Indole-3-acetaldehyde <=> Indole-3-acetate. Indole-3-acetaldehyde + NAD+ + H2O <=> Indole-3-acetate + NADH + H+ (R02678, EC 1.2.1.3). Catalysed by aldehyde dehydrogenase (NAD+): dhaS, ywdH, aldX2.
* 3-Hydroxyanthranilate <=> Cinnavalininate. 2 3-Hydroxyanthranilate + 4 Oxygen <=> Cinnavalininate + 2 Superoxide + 2 Hydrogen peroxide + 2 H+ (R02670, EC 1.11.1.6). Catalysed by catalase: katA (BACAU_0869), kat (BACAU_3616), katE (BACAU_3639).
* Nicotinate D-ribonucleotide <=> Nicotinate. Nicotinate D-ribonucleotide + Diphosphate + ADP + Orthophosphate <=> Nicotinate + 5-Phospho-alpha-D-ribose 1-diphosphate + ATP + H2O + H+ (R01724, EC 6.3.4.21). Catalysed by nicotinate phosphoribosyltransferase: pncB (BACAU_2910).
* Nicotinate D-ribonucleotide <=> Nicotinate D-ribonucleoside. Nicotinate D-ribonucleotide + H2O <=> Nicotinate D-ribonucleoside + Orthophosphate (R03346, EC 3.1.3.5). Catalysed by 5'-nucleotidase: yhcR, yunD; 2',3'-cyclic-nucleotide 2'-phosphodiesterase / 3'-nucleotidase / 5'-nucleotidase: yfkN.
* Nicotinate D-ribonucleoside <=> Nicotinate. Nicotinate D-ribonucleoside + Orthophosphate <=> Nicotinate + alpha-D-Ribose 1-phosphate + H+ (R02295, EC 2.4.2.1). Catalysed by purine-nucleoside phosphorylase: punA; purine-nucleoside phosphorylase: deoD.
* NAD+ <=> NADP+. ATP + NAD+ <=> ADP + NADP+ (R00104, EC 2.7.1.23). Catalysed by NAD+ kinase: ppnK1 (BACAU_1123), ppnK3 (BACAU_2665).
* NAD+ <=> Nicotinamide. NAD+ + Histone N6-acetyl-L-lysine + H2O <=> Nicotinamide + Histone-L-lysine + O-Acetyl-ADP-ribose + H+ (R10633, EC 2.3.1.286). Catalysed by NAD-dependent protein deacetylase/lipoamidase: yhdZ (BACAU_0947).
* NAD+ <=> Nicotinamide. NAD+ + Protein N6-acetyl-L-lysine + H2O <=> Nicotinamide + Protein lysine + O-Acetyl-ADP-ribose + H+ (R10634, EC 2.3.1.286). Catalysed by NAD-dependent protein deacetylase/lipoamidase: yhdZ.
* dGDP <=> dGTP. dGTP + Pyruvate <=> dGDP + Phosphoenolpyruvate (R01858, EC 2.7.1.40). Catalysed by pyruvate kinase: pyk.
* dGDP <=> dGMP. ATP + dGMP <=> ADP + dGDP (R02090, EC 2.7.4.8). Catalysed by guanylate kinase: gmk.
* dCDP <=> dCMP. ATP + dCMP <=> ADP + dCDP (R01665, EC 2.7.4.25). Catalysed by CMP/dCMP kinase: cmk.
* 4-Methyl-2-oxopentanoate <=> L-Leucine. L-Leucine + H2O + NAD+ <=> 4-Methyl-2-oxopentanoate + Ammonia + NADH + H+ (R01088, EC 1.4.1.9). Catalysed by leucine dehydrogenase: bcd.
* Links Enzyme N6-(lipoyl)lysine + 4-Methyl-2-oxopentanoate and [Dihydrolipoyllysine-residue (2-methylpropanoyl)transferase] S-(3-methylbutanoyl)dihydrolipoyllysine. 4-Methyl-2-oxopentanoate + Enzyme N6-(lipoyl)lysine <=> [Dihydrolipoyllysine-residue (2-methylpropanoyl)transferase] S-(3-methylbutanoyl)dihydrolipoyllysine + CO2 (R01702, EC 1.2.4.4). Catalysed by 2-oxoisovalerate dehydrogenase E1 component subunit alpha: bkdAA; 2-oxoisovalerate dehydrogenase E1 component subunit beta: bkdAB.
* 1,4-beta-D-Mannan <=> D-Mannose. 1,4-beta-D-Mannan + (n-1) H2O <=> n D-Mannose (R01332, EC 3.2.1.78). Catalysed by mannan endo-1,4-beta-mannosidase: ydhT (BACAU_3615).
* L-Alanine <=> Pyruvate. L-Alanine + NAD+ + H2O <=> Pyruvate + Ammonia + NADH + H+ (R00396, EC 1.4.1.1). Catalysed by alanine dehydrogenase: ald (BACAU_2926).
* L-Alanine <=> D-Alanine (R00401, EC 5.1.1.1). Catalysed by alanine racemase: alr1 (BACAU_0437), alr3 (BACAU_2267).
* 2,3-Dihydroxytoluene <=> 2-Hydroxy-6-keto-2,4-heptadienoate. 2,3-Dihydroxytoluene + Oxygen <=> 2-Hydroxy-6-keto-2,4-heptadienoate (R04089, EC 1.13.11.2). Catalysed by catechol 2,3-dioxygenase: yfiE.
* Formate <=> CO2. Formate + NAD+ <=> H+ + CO2 + NADH (R00519, EC 1.17.1.9). Catalysed by formate dehydrogenase major subunit: yjgC (BACAU_1178), yrhE (BACAU_2446).
* Formate <=> Oxalate. Oxalate <=> Formate + CO2 (R00522, EC 4.1.1.2). Catalysed by oxalate decarboxylase: oxdC1 (BACAU_2075), oxdC3 (BACAU_3063).
* N(omega)-Hydroxyarginine <=> Nitric oxide. 2 N(omega)-Hydroxyarginine + Reduced flavodoxin + 2 Oxygen <=> 2 L-Citrulline + 2 Nitric oxide + Oxidized flavodoxin + 2 H2O (R11713, EC 1.14.14.47). Catalysed by nitric-oxide synthase, bacterial: nos (BACAU_0755).
* L-Arginine <=> D-Arginine (R00567, EC 5.1.1.10). Catalysed by amino-acid racemase: racX.
* D-Arginine <=> 5-Guanidino-2-oxopentanoate. D-Arginine + 2-Oxo acid <=> 5-Guanidino-2-oxopentanoate + D-Amino acid (R02924, EC 2.6.1.21). Catalysed by D-alanine transaminase: dat.
* L-Arginine <=> N(omega)-Hydroxyarginine. 2 L-Arginine + 2 Reduced flavodoxin + 2 Oxygen <=> 2 N(omega)-Hydroxyarginine + 2 Oxidized flavodoxin + 2 H2O (R11712, EC 1.14.14.47). Catalysed by nitric-oxide synthase, bacterial: nos.
* L-Citrulline <=> L-Arginine. 2 L-Arginine + 3 Reduced flavodoxin + 4 Oxygen <=> 2 L-Citrulline + 2 Nitric oxide + 3 Oxidized flavodoxin + 4 H2O (R11711, EC 1.14.14.47). Catalysed by nitric-oxide synthase, bacterial: nos.
* Indole <=> L-Tryptophan. L-Serine + Indole <=> L-Tryptophan + H2O (R00674, EC 4.2.1.20). Catalysed by tryptophan synthase alpha chain: trpA; tryptophan synthase beta chain: trpB.
* Pyridoxamine phosphate <=> Pyridoxamine. ATP + Pyridoxamine <=> ADP + Pyridoxamine phosphate (R02493, EC 2.7.1.35). Catalysed by pyridoxine kinase: thiD.
* D-Glucono-1,5-lactone <=> beta-D-Glucose. beta-D-Glucose + NAD+ <=> D-Glucono-1,5-lactone + NADH + H+ (R01520, EC 1.1.1.47). Catalysed by glucose 1-dehydrogenase: ycdF (BACAU_0250), gdh (BACAU_0354).
* D-Glucono-1,5-lactone <=> beta-D-Glucose. beta-D-Glucose + NADP+ <=> D-Glucono-1,5-lactone + NADPH + H+ (R01521, EC 1.1.1.47). Catalysed by glucose 1-dehydrogenase: ycdF, gdh.
* D-Gluconic acid <=> 6-Phospho-D-gluconate. ATP + D-Gluconic acid <=> ADP + 6-Phospho-D-gluconate (R01737, EC 2.7.1.12). Catalysed by gluconokinase: gntK (BACAU_3170).
* O-Phospho-L-serine <=> L-Cysteine. O-Phospho-L-serine + Hydrogen sulfide <=> L-Cysteine + Orthophosphate (R07274, EC 2.5.1.47). Catalysed by cysteine synthase: cysK, ytkP.
* Thiamine <=> 5-(2-Hydroxyethyl)-4-methylthiazole + 4-Amino-5-hydroxymethyl-2-methylpyrimidine. Thiamine + H2O <=> 4-Amino-5-hydroxymethyl-2-methylpyrimidine + 5-(2-Hydroxyethyl)-4-methylthiazole + H+ (R02133, EC 3.5.99.2). Catalysed by thiaminase (transcriptional activator TenA): tenA (BACAU_1127).
* N-Formyl-4-amino-5-aminomethyl-2-methylpyrimidine <=> 4-Amino-5-aminomethyl-2-methylpyrimidine. N-Formyl-4-amino-5-aminomethyl-2-methylpyrimidine + H2O <=> 4-Amino-5-aminomethyl-2-methylpyrimidine + Formate (R11313, EC 3.5.1.-). Catalysed by formylaminopyrimidine deformylase: ylmB (BACAU_1489).
* 4-Amino-5-aminomethyl-2-methylpyrimidine <=> 4-Amino-5-hydroxymethyl-2-methylpyrimidine. 4-Amino-5-aminomethyl-2-methylpyrimidine + H2O <=> 4-Amino-5-hydroxymethyl-2-methylpyrimidine + Ammonia (R09993, EC 3.5.99.2). Catalysed by thiaminase (transcriptional activator TenA): tenA.
* Thymine <=> Thymidine. Thymidine + Orthophosphate <=> Thymine + 2-Deoxy-D-ribose 1-phosphate (R01570, EC 2.4.2.2). Catalysed by pyrimidine-nucleoside phosphorylase: pdp.
* Thymidine <=> dTMP. ATP + Thymidine <=> ADP + dTMP (R01567, EC 2.7.1.21). Catalysed by thymidine kinase: tdk (BACAU_3456).
* dTTP <=> dTMP. dTTP + H2O <=> dTMP + Diphosphate (R11323, EC 3.6.1.-). Catalysed by nucleoside triphosphate pyrophosphatase: maf.
* Thymidine <=> dTMP. dTMP + H2O <=> Thymidine + Orthophosphate (R01569, EC 3.1.3.5). Catalysed by 5'-nucleotidase: yhcR, yunD; 2',3'-cyclic-nucleotide 2'-phosphodiesterase / 3'-nucleotidase / 5'-nucleotidase: yfkN.
* 7,8-Diaminononanoate <=> 8-Amino-7-(carboxyamino)nonanoate. 7,8-Diaminononanoate + CO2 <=> 8-Amino-7-(carboxyamino)nonanoate (R12933, EC 6.3.3.3). Catalysed by dethiobiotin synthetase: bioD.
* 3-Hydroxypimeloyl-CoA <=> 3-Oxopimeloyl-CoA. 3-Hydroxypimeloyl-CoA + NAD+ <=> 3-Oxopimeloyl-CoA + NADH + H+ (R05305, EC 1.1.1.35). Catalysed by 3-hydroxyacyl-CoA dehydrogenase: fadN.
* 3-Oxopimeloyl-CoA <=> Glutaryl-CoA. 3-Oxopimeloyl-CoA + CoA <=> Glutaryl-CoA + Acetyl-CoA (R05586, EC 2.3.1.16). Catalysed by acetyl-CoA acyltransferase: yusK.
* Biotin <=> Biotinyl-5'-AMP. ATP + Biotin <=> Diphosphate + Biotinyl-5'-AMP (R01074, EC 6.3.4.15). Catalysed by BirA family transcriptional regulator, biotin operon repressor / biotin---[acetyl-CoA-carboxylase] ligase: birA (BACAU_2067).
* Biotinyl-5'-AMP <=> Holo-[carboxylase]. Biotinyl-5'-AMP + Apo-[carboxylase] <=> AMP + Holo-[carboxylase] (R05145, EC 6.3.4.15). Catalysed by BirA family transcriptional regulator, biotin operon repressor / biotin---[acetyl-CoA-carboxylase] ligase: birA.
* Allantoate <=> (S)-Ureidoglycine. Allantoate + H2O <=> (S)-Ureidoglycine + Ammonia + CO2 (R02423, EC 3.5.3.9). Catalysed by allantoate deiminase: allC (BACAU_2986).
* Urea <=> HCO3-. Urea + 2 H2O <=> HCO3- + 2 Ammonia (R13420, EC 3.5.1.5). Catalysed by urease subunit alpha: ureC (BACAU_3414); urease subunit beta: ureB (BACAU_3415); urease subunit gamma: ureA (BACAU_3416).
* HCO3- <=> CO2. HCO3- + H+ <=> CO2 + H2O (R10092, EC 4.2.1.1). Catalysed by carbonic anhydrase: ytiB (BACAU_2782), yvdA (BACAU_3220).
* (S)-Ureidoglycine <=> Glycine. (S)-Ureidoglycine + Glyoxylate <=> Glycine + Oxalureate (R10908, EC 2.6.1.112). Catalysed by (S)-ureidoglycine---glyoxylate transaminase: pucG (BACAU_2985).
* Starch <=> Dextrin. Starch <=> Dextrin + Maltose (R02112, EC 3.2.1.1). Catalysed by alpha-amylase: amyE (BACAU_0271).
* Maltodextrin <=> Maltose. Maltodextrin + H2O <=> Maltose (R11262, EC 3.2.1.1). Catalysed by alpha-amylase: amyE.
* Maltose <=> D-Glucose. Maltose + H2O <=> 2 D-Glucose (R00028, EC 3.2.1.20). Catalysed by alpha-glucosidase: malL3.
* Tetrahydrobiopterin <=> 7,8-Dihydrobiopterin. Tetrahydrobiopterin + NADP+ <=> 7,8-Dihydrobiopterin + NADPH + H+ (R11765, EC 1.5.1.3). Catalysed by dihydrofolate reductase: dfrA.
* N-Acylsphingosine <=> Glucosylceramide. Glucosylceramide + H2O <=> D-Glucose + N-Acylsphingosine (R01498, EC 3.2.1.45). Catalysed by glucosylceramidase: gba (BACAU_1936).
* Reduced FMN <=> FMN. Reduced FMN + NADP+ <=> FMN + NADPH + H+ (R05706, EC 1.5.1.38, 1.5.1.39). Catalysed by FMN reductase (NADPH): nfrA (BACAU_3558); FMN reductase [NAD(P)H]: ycnD.
* Reduced FMN <=> Prenylated FMNH2. Dimethylallyl phosphate + Reduced FMN <=> Prenylated FMNH2 + Orthophosphate (R11225, EC 2.5.1.129). Catalysed by flavin prenyltransferase: yclB.
* L-Ribulose 5-phosphate <=> L-Ribulose. ATP + L-Ribulose <=> ADP + L-Ribulose 5-phosphate (R02439, EC 2.7.1.16). Catalysed by L-ribulokinase: araB.
* S-(Hydroxymethyl)glutathione <=> S-Formylglutathione. S-(Hydroxymethyl)glutathione + NAD+ <=> S-Formylglutathione + NADH + H+ (R06983, EC 1.1.1.284). Catalysed by S-(hydroxymethyl)glutathione dehydrogenase / alcohol dehydrogenase: adhB1, adhB3.
* Molybdoenzyme molybdenum cofactor <=> Guanylyl molybdenum cofactor. Molybdoenzyme molybdenum cofactor + GTP <=> Guanylyl molybdenum cofactor + Diphosphate (R11581, EC 2.7.7.77). Catalysed by molybdenum cofactor guanylyltransferase: mobA (BACAU_1376).
* Molybdoenzyme molybdenum cofactor <=> Cytidylyl molybdenum cofactor. Molybdoenzyme molybdenum cofactor + CTP <=> Cytidylyl molybdenum cofactor + Diphosphate (R11582, EC 2.7.7.76). Catalysed by molybdenum cofactor cytidylyltransferase: pucB (BACAU_3718).
* 5-Oxoproline <=> L-Glutamate. ATP + 5-Oxoproline + 2 H2O <=> ADP + Orthophosphate + L-Glutamate (R00251, EC 3.5.2.9). Catalysed by 5-oxoprolinase (ATP-hydrolysing) subunit A: ycsF (BACAU_0364).
* Propanoate <=> Propanoyl-CoA. ATP + Propanoate + CoA <=> AMP + Diphosphate + Propanoyl-CoA (R00925, EC 6.2.1.1). Catalysed by acetyl-CoA synthetase: acsA1, acsA3.
* Propanoate <=> Propanoyl phosphate. ATP + Propanoate <=> ADP + Propanoyl phosphate (R01353, EC 2.7.2.1). Catalysed by acetate kinase: ackA.
* D-Tagatose 6-phosphate <=> D-Tagatose 1,6-bisphosphate. D-Tagatose 6-phosphate + ATP <=> D-Tagatose 1,6-bisphosphate + ADP (R03236, EC 2.7.1.11). Catalysed by 6-phosphofructokinase 1: pfkA.
* D-Tagatose 6-phosphate <=> D-Tagatose 1,6-bisphosphate. CTP + D-Tagatose 6-phosphate <=> CDP + D-Tagatose 1,6-bisphosphate (R03237, EC 2.7.1.11). Catalysed by 6-phosphofructokinase 1: pfkA.
* D-Tagatose 6-phosphate <=> D-Tagatose 1,6-bisphosphate. UTP + D-Tagatose 6-phosphate <=> UDP + D-Tagatose 1,6-bisphosphate (R03238, EC 2.7.1.11). Catalysed by 6-phosphofructokinase 1: pfkA.
* D-Tagatose 6-phosphate <=> D-Tagatose 1,6-bisphosphate. ITP + D-Tagatose 6-phosphate <=> IDP + D-Tagatose 1,6-bisphosphate (R03239, EC 2.7.1.11). Catalysed by 6-phosphofructokinase 1: pfkA.
* myo-Inositol 4-phosphate <=> myo-Inositol. myo-Inositol 4-phosphate + H2O <=> myo-Inositol + Orthophosphate (R01186, EC 3.1.3.25). Catalysed by myo-inositol-1(or 4)-monophosphatase: yktc1, suhB1.
* Glycerone <=> Glycerol. Glycerol + NAD+ <=> Glycerone + NADH + H+ (R01034, EC 1.1.1.6). Catalysed by glycerol dehydrogenase: gldA (BACAU_0516).
* 4-Aminobutyraldehyde <=> 4-Aminobutanoate. 4-Aminobutyraldehyde + NADP+ + H2O <=> 4-Aminobutanoate + NADPH + H+ (R01986, EC 1.2.1.3). Catalysed by aldehyde dehydrogenase (NAD+): dhaS, ywdH, aldX2.
* 4-Aminobutyraldehyde <=> 4-Aminobutanoate. 4-Aminobutyraldehyde + NAD+ + H2O <=> 4-Aminobutanoate + NADH + H+ (R02549, EC 1.2.1.3). Catalysed by aldehyde dehydrogenase (NAD+): dhaS, ywdH, aldX2.
* Putrescine <=> N-Acetylputrescine. Acetyl-CoA + Putrescine <=> CoA + N-Acetylputrescine (R01154, EC 2.3.1.57). Catalysed by diamine N-acetyltransferase: bltD (BACAU_0521).
* 3,4-Dihydroxymandelaldehyde <=> 3,4-Dihydroxyphenylethyleneglycol. 3,4-Dihydroxyphenylethyleneglycol + NAD+ <=> 3,4-Dihydroxymandelaldehyde + NADH + H+ (R04880, EC 1.1.1.1). Catalysed by S-(hydroxymethyl)glutathione dehydrogenase / alcohol dehydrogenase: adhB1, adhB3; alcohol dehydrogenase, propanol-preferring: adh1.
* L-Glutamate 5-semialdehyde <=> L-Glutamate. L-Glutamate 5-semialdehyde + NAD+ + H2O <=> L-Glutamate + NADH + H+ (R00245, EC 1.2.1.88). Catalysed by 1-pyrroline-5-carboxylate dehydrogenase: rocA1, rocA3.
* 3'-Phosphoadenylyl sulfate <=> Adenylyl sulfate. 3'-Phosphoadenylyl sulfate + H2O <=> Adenylyl sulfate + Orthophosphate (R00508, EC 3.1.3.7). Catalysed by bifunctional oligoribonuclease and PAP phosphatase NrnA: ytqI (BACAU_2649).
* D-Galactose <=> D-Tagatose (R13545, EC 5.3.1.4). Catalysed by L-arabinose isomerase: araA.
* Arabinan <=> L-Arabinose. Arabinan + H2O <=> Arabinan + L-Arabinose (R01762, EC 3.2.1.55). Catalysed by alpha-L-arabinofuranosidase: xsa (BACAU_2573), abfA (BACAU_2595); arabinoxylan arabinofuranohydrolase: xynD3 (BACAU_1771).
* Lactose <=> Lactose 6'-phosphate. Protein N(pi)-phospho-L-histidine + Lactose <=> Protein histidine + Lactose 6'-phosphate (R04393, EC 2.7.1.207). Catalysed by lactose PTS system EIIA component: lacF (BACAU_1169); lactose PTS system EIICB component: lacE (BACAU_1168).
* Lactose 6'-phosphate <=> D-Galactose 6-phosphate. Lactose 6'-phosphate + H2O <=> beta-D-Glucose + D-Galactose 6-phosphate (R03256, EC 3.2.1.85). Catalysed by 6-phospho-beta-galactosidase: lacG (BACAU_1170).
* Raffinose <=> Sucrose. Raffinose + H2O <=> D-Galactose + Sucrose (R01103, EC 3.2.1.22). Catalysed by alpha-galactosidase: melA (BACAU_2738).
* Raffinose <=> Melibiose. Raffinose + H2O <=> Melibiose + D-Fructose (R02410, EC 3.2.1.26). Catalysed by beta-fructofuranosidase: cscA, sacA.
* Melibiose <=> D-Glucose. Melibiose + H2O <=> D-Galactose + D-Glucose (R01101, EC 3.2.1.22). Catalysed by alpha-galactosidase: melA.
* Stachyose <=> D-Gal alpha 1->6D-Gal alpha 1->6D-Glucose. Stachyose + H2O <=> D-Gal alpha 1->6D-Gal alpha 1->6D-Glucose + D-Fructose (R03635, EC 3.2.1.26). Catalysed by beta-fructofuranosidase: cscA, sacA.
* D-Gal alpha 1->6D-Gal alpha 1->6D-Glucose <=> D-Galactose. D-Gal alpha 1->6D-Gal alpha 1->6D-Glucose + H2O <=> D-Galactose + Melibiose (R05549, EC 3.2.1.22). Catalysed by alpha-galactosidase: melA.
* Raffinose <=> Stachyose. Stachyose + H2O <=> Raffinose + D-Galactose (R03634, EC 3.2.1.22). Catalysed by alpha-galactosidase: melA.
* sn-Glycerol 3-phosphate <=> Glycerone phosphate. sn-Glycerol 3-phosphate + NAD+ <=> Glycerone phosphate + NADH + H+ (R00842, EC 1.1.1.94). Catalysed by glycerol-3-phosphate dehydrogenase (NAD(P)+): gpsA (BACAU_2107).
* sn-Glycerol 3-phosphate <=> Glycerone phosphate. sn-Glycerol 3-phosphate + NADP+ <=> Glycerone phosphate + NADPH + H+ (R00844, EC 1.1.1.94). Catalysed by glycerol-3-phosphate dehydrogenase (NAD(P)+): gpsA.
* sn-Glycerol 3-phosphate <=> Glycerol. ATP + Glycerol <=> ADP + sn-Glycerol 3-phosphate (R00847, EC 2.7.1.30). Catalysed by glycerol kinase: glpK (BACAU_0915).
* sn-Glycerol 3-phosphate <=> Glycerone phosphate. sn-Glycerol 3-phosphate + FAD <=> Glycerone phosphate + FADH2 (R00848, EC 1.1.5.3). Catalysed by glycerol-3-phosphate dehydrogenase: glpD (BACAU_0916).
* sn-Glycerol 3-phosphate <=> 1-Acyl-sn-glycerol 3-phosphate. Acyl phosphate + sn-Glycerol 3-phosphate <=> 1-Acyl-sn-glycerol 3-phosphate + Orthophosphate (R12241, EC 2.3.1.275). Catalysed by acyl phosphate:glycerol-3-phosphate acyltransferase: yneS (BACAU_1747).
* 1,2-Diacyl-sn-glycerol <=> Phosphatidate. ATP + 1,2-Diacyl-sn-glycerol <=> ADP + Phosphatidate (R02240, EC 2.7.1.107). Catalysed by diacylglycerol kinase (ATP): yerQ (BACAU_0683).
* 1,2-Diacyl-sn-glycerol <=> 3-D-Glucosyl-1,2-diacylglycerol. UDP-glucose + 1,2-Diacyl-sn-glycerol <=> UDP + 3-D-Glucosyl-1,2-diacylglycerol (R02689, EC 2.4.1.315). Catalysed by processive 1,2-diacylglycerol beta-glucosyltransferase: ugtP (BACAU_2012).
* 3-D-Glucosyl-1,2-diacylglycerol <=> Diglucosyldiacylglycerol. 3-D-Glucosyl-1,2-diacylglycerol + UDP-glucose <=> Diglucosyldiacylglycerol + UDP (R04377, EC 2.4.1.315). Catalysed by processive 1,2-diacylglycerol beta-glucosyltransferase: ugtP.
* Diglucosyldiacylglycerol <=> Glycerophosphoglycoglycerolipid. Phosphatidylglycerol + Diglucosyldiacylglycerol <=> 1,2-Diacyl-sn-glycerol + Glycerophosphoglycoglycerolipid (R05081, EC 2.7.8.20). Catalysed by lipoteichoic acid synthase: yfnI (BACAU_0719), yflE (BACAU_0764), yqgS (BACAU_3073).
* alpha-Kojibiosyldiacylglycerol <=> Glycerophosphoglycoglycerolipid. Phosphatidylglycerol + alpha-Kojibiosyldiacylglycerol <=> 1,2-Diacyl-sn-glycerol + Glycerophosphoglycoglycerolipid (R10849, EC 2.7.8.20). Catalysed by lipoteichoic acid synthase: yfnI, yflE, yqgS.
* N-Acetyl-D-glucosamine 6-phosphate <=> D-Glucosamine 6-phosphate. N-Acetyl-D-glucosamine 6-phosphate + H2O <=> D-Glucosamine 6-phosphate + Acetate (R02059, EC 3.5.1.25). Catalysed by N-acetylglucosamine-6-phosphate deacetylase: nagA (BACAU_3249).
* N-Acetyl-D-glucosamine 6-phosphate <=> N-Acetylmuramic acid 6-phosphate. (R)-Lactate + N-Acetyl-D-glucosamine 6-phosphate <=> N-Acetylmuramic acid 6-phosphate + H2O (R08555, EC 4.2.1.126). Catalysed by N-acetylmuramic acid 6-phosphate etherase: murQ (BACAU_0174).
* 3-(Methylthio)propanoate <=> 1,2-Dihydroxy-5-(methylthio)pent-1-en-3-one. 1,2-Dihydroxy-5-(methylthio)pent-1-en-3-one + Oxygen <=> 3-(Methylthio)propanoate + Formate + CO (R07363, EC 1.13.11.53). Catalysed by 1,2-dihydroxy-3-keto-5-methylthiopentene dioxygenase: mtnZ.
* Phytic acid <=> D-myo-Inositol 1,2,4,5,6-pentakisphosphate. Phytic acid + H2O <=> D-myo-Inositol 1,2,4,5,6-pentakisphosphate + Orthophosphate (R03371, EC 3.1.3.8). Catalysed by 3-phytase: phy (BACAU_1965).
* Lactosylceramide <=> Globotriaosylceramide. H2O + Globotriaosylceramide <=> D-Galactose + Lactosylceramide (R05961, EC 3.2.1.22). Catalysed by alpha-galactosidase: melA.
* Pectate <=> 4-(4-Deoxy-alpha-D-gluc-4-enuronosyl)-D-galacturonate. Pectate <=> 4-(4-Deoxy-alpha-D-gluc-4-enuronosyl)-D-galacturonate + Pectate (R02361, EC 4.2.2.2). Catalysed by pectate lyase: pel (BACAU_0741).
* CDP-diacylglycerol <=> Phosphatidylglycerophosphate. CDP-diacylglycerol + sn-Glycerol 3-phosphate <=> CMP + Phosphatidylglycerophosphate (R01801, EC 2.7.8.5). Catalysed by CDP-diacylglycerol---glycerol-3-phosphate 3-phosphatidyltransferase: pgsA (BACAU_1647).
* Phosphatidylglycerophosphate <=> Phosphatidylglycerol. Phosphatidylglycerophosphate + H2O <=> Phosphatidylglycerol + Orthophosphate (R02029, EC 3.1.3.27). Catalysed by phosphatidylglycerophosphatase: yqeG (BACAU_2411).
* Cardiolipin <=> Phosphatidylglycerol. 2 Phosphatidylglycerol <=> Cardiolipin + Glycerol (R07390, EC 2.7.8.-). Catalysed by cardiolipin synthase A/B: ywnE (BACAU_3409), ywjE (BACAU_3468), cls (BACAU_3472).
* D-Glucose 6-phosphate <=> D-Glucose. ATP + D-Glucose <=> ADP + D-Glucose 6-phosphate (R00299, EC 2.7.1.2). Catalysed by glucokinase: glcK.
* D-Glucose 6-phosphate <=> D-Fructose 6-phosphate (R00771, EC 5.3.1.9). Catalysed by glucose-6-phosphate isomerase: pgi.
* D-Ornithine <=> 5-Amino-2-oxopentanoic acid. D-Ornithine + 2-Oxo acid <=> 5-Amino-2-oxopentanoic acid + D-Amino acid (R02459, EC 2.6.1.21). Catalysed by D-alanine transaminase: dat.
* Glutathione <=> Cys-Gly. Glutathione + H2O <=> Cys-Gly + L-Glutamate (R00494, EC 3.4.19.13). Catalysed by gamma-glutamyltranspeptidase / glutathione hydrolase: ggt (BACAU_1859), ywrD (BACAU_3356).
* Cys-Gly <=> Glycine + L-Cysteine. Cys-Gly + H2O <=> L-Cysteine + Glycine (R00899, EC 3.4.11.1). Catalysed by leucyl aminopeptidase: pepA (BACAU_2938).
* Glutathione <=> (5-L-Glutamyl)-L-amino acid. Glutathione + L-Amino acid <=> Cys-Gly + (5-L-Glutamyl)-L-amino acid (R01262, EC 2.3.2.2). Catalysed by gamma-glutamyltranspeptidase / glutathione hydrolase: ggt, ywrD.
* R-S-Glutathione <=> R-S-Cysteinylglycine. R-S-Glutathione + H2O <=> R-S-Cysteinylglycine + L-Glutamate (R03916, EC 2.3.2.2). Catalysed by gamma-glutamyltranspeptidase / glutathione hydrolase: ggt, ywrD.
* R-S-Cysteinylglycine <=> S-Substituted L-cysteine. R-S-Cysteinylglycine + H2O <=> S-Substituted L-cysteine + Glycine (R04951, EC 3.4.11.1). Catalysed by leucyl aminopeptidase: pepA.
* Glutathione <=> 5-Oxoproline + Cys-Gly. Glutathione <=> Cys-Gly + 5-Oxoproline (R11861, EC 4.3.2.7). Catalysed by glutathione-specific gamma-glutamylcyclotransferase: ykqA (BACAU_1398).
